KBase model GCF_000247715.1: Glycerolipid metabolism
Organism: Gordonia polyisoprenivorans VH2
3 reactions and 25 genes.
The model file names no subsystems; reactions are grouped by the subsystem or pathway that their identifiers have in BiGG, VMH, KEGG or MetaCyc, so a group may be only a fragment of its pathway.

1. ATP:glycerol 3-phosphotransferase, EC 2.7.1.30
   ATP + Glycerol <=> ADP + H+ + Glycerol-3-phosphate  (cytosol)
   Genes: glpK

2. Glycerol:NAD+ oxidoreductase, EC 1.1.1.-, 1.1.1.1, 1.1.1.21
   NAD + Glycerol <=> NADH + H+ + D-Glyceraldehyde  (cytosol)
   Genes: GPOL_RS20870 and GPOL_RS17020 and GPOL_RS02765 and GPOL_RS17215 and GPOL_RS22520 and GPOL_RS18470 and mdo and GPOL_RS09115 and mdo and GPOL_RS12660 and GPOL_RS14495 and GPOL_RS17070 and GPOL_RS24520

3. D-Glyceraldehyde:NAD+ oxidoreductase, EC 1.2.1.3
   H2O + NAD + D-Glyceraldehyde => NADH + 2 H+ + Glycerate  (cytosol)
   Genes: GPOL_RS00320 and GPOL_RS01280 and GPOL_RS21345 and exaC and GPOL_RS08260 and GPOL_RS25965 and GPOL_RS01560 and GPOL_RS18465 and GPOL_RS21665 and GPOL_RS16640 and GPOL_RS18595 and GPOL_RS07340

Genes: glpK, GPOL_RS20870, GPOL_RS17020, GPOL_RS02765, GPOL_RS17215, GPOL_RS22520, GPOL_RS18470, mdo, GPOL_RS09115, GPOL_RS12660, GPOL_RS14495, GPOL_RS17070, GPOL_RS24520, GPOL_RS00320, GPOL_RS01280, GPOL_RS21345, exaC, GPOL_RS08260, GPOL_RS25965, GPOL_RS01560, GPOL_RS18465, GPOL_RS21665, GPOL_RS16640, GPOL_RS18595, GPOL_RS07340